# Two-component system - Chlamydia trachomatis RC-J/966
KEGG pathway ctmj02020
Organism: Chlamydia trachomatis RC-J/966 (Prokaryotes > Bacteria > Chlamydiota > Chlamydia)
Genes are placed on KEGG's reference pathway by orthology. The organism may not use every step.
Class: Environmental Information Processing > Signal transduction

Interactions and regulation (reference wiring, genes placed by orthology)
  Key: -> activation, -| inhibition, => induced expression, =| repressed expression, --- binding, -+- dissociation, ..> indirect effect, -/- lost interaction, ... state change.
  D-Glucose 6-phosphate is linked to CTRC966_02865 [uhpC] (relation type not given)
  Acetoacetate is linked to CTRC966_02455 [atoS] (relation type not given)
  CTRC966_02455 [atoS] -> CTRC966_02460 [atoC] (phosphorylation)

Genes
  CTRC966_04395: serine protease [K04771; EC 3.4.21.107]
  CTRC966_00330: RNA polymerase sigma factor sigma-28 [K02405]
  dnaA (CTRC966_01425): chromosomal replication initiation protein [K02313]
  CTRC966_01295: chromosomal replication initiation protein [K02313]
  CTRC966_02865: putative sugar phosphate permease [K07783]
  CTRC966_02455: two component regulator, histidine kinase [K07710; EC 2.7.13.3]
  CTRC966_02460: two component system response regulator [K07714]
  CTRC966_03210: RNA polymerase factor sigma-54 [K03092]
  CTRC966_00075: cytochrome d ubiquinol oxidase subunit I [K00425; EC 7.1.1.7]
  CTRC966_00080: cytochrome d ubiquinol oxidase subunit II [K00426; EC 7.1.1.7]
